Butanoate metabolism in Calothrix sp. PCC 6303
Subsystem of Path2Models BMID000000142425, a genome-scale metabolic model of Calothrix sp. PCC 6303. It holds 6 reactions and 12 genes.
The model assigns no subsystems; reactions are grouped by the KEGG pathway of their KEGG reaction, so a group may be only a fragment of its pathway. Arrows are two-way because the pipeline did not curate directions.

1. Succinate-semialdehyde:NAD+ oxidoreductase, EC 1.2.1.16, 1.2.1.24
   2 H(+) + NADH(2-) + succinate(2-) <=> 4-oxobutanoate + H2O + NAD(+)  (intracellular)
   Genes: Cal6303_3808

2. Succinate-semialdehyde:NADP+ oxidoreductase, EC 1.2.1.16, 1.2.1.79
   2 H(+) + succinate(2-) + NADPH <=> 4-oxobutanoate + H2O + NADP(+)  (intracellular)
   Genes: Cal6303_3808

3. Succinate:ubiquinone oxidoreductase, EC 1.3.5.1
   succinate(2-) + Ubiquinone <=> Ubiquinol + fumarate(2-)  (intracellular)
   Genes: Cal6303_4491 or Cal6303_4851

4. pyruvate:pyruvate acetaldehydetransferase (decarboxylating), EC 2.2.1.6, 4.1.3.18
   H(+) + 2 pyruvate <=> CO(2) + 2-acetyllactate  (intracellular)
   Genes: Cal6303_1092 or Cal6303_3279 or Cal6303_3371 or Cal6303_3809

5. pyruvate:ferredoxin 2-oxidoreductase (CoA-acetylating), EC 1.2.7.-, 1.2.7.1
   H(+) + CO(2) + reduced ferredoxin + acetyl-CoA(4-) <=> CoA + oxidized ferredoxin + pyruvate  (intracellular)
   Genes: Cal6303_0734 or Cal6303_3463 or Cal6303_4192 or Cal6303_4622 or Cal6303_3944

6. Acetyl-CoA:formate C-acetyltransferase, EC 1.97.1.4, 2.3.1.54
   CoA + pyruvate <=> acetyl-CoA(4-) + formate  (intracellular)
   Genes: Cal6303_0734 or Cal6303_3463 or Cal6303_4192 or Cal6303_4622